# Bacterial secretion system - Flavobacteriaceae bacterium 3519-10
KEGG pathway fba03070
Organism: Flavobacteriaceae bacterium 3519-10 (Prokaryotes > Bacteria > Bacteroidota > unclassified Flavobacteriaceae)
Projected from a reference pathway through KEGG orthologs, so not all of it need apply to this organism.
Class: Environmental Information Processing > Membrane transport

Genes
FIC_01146: Outer membrane protein [K12340]
FIC_01316: outer membrane efflux protein [K12340]
FIC_02519: putative outer membrane efflux protein [K12340]
FIC_00644: Protein-export membrane protein secD/Protein-export membrane protein secF [K12257]
FIC_00274: hypothetical protein [K03073]
FIC_01553: hypothetical protein [K03075]
FIC_02001: Preprotein translocase secY subunit [K03076]
FIC_00209: Preprotein translocase subunit YajC [K03210]
FIC_00250: OxaI/YidC membrane insertion protein [K03217]
FIC_02512: Protein export cytoplasm protein SecA ATPase RNA helicase [K03070; EC 7.4.2.8]
FIC_02169: Signal recognition particle receptor protein FtsY (=alpha subunit) [K03110]
FIC_00821: Signal recognition particle, subunit Ffh SRP54 [K03106; EC 3.6.5.4]
FIC_00220: hypothetical protein [K03116]
FIC_01603: Twin-arginine translocation protein TatC [K03118]
